A KEGG organism pathway
Organism: Pseudoalteromonas sp. NC201 (Prokaryotes > Bacteria > other Gammaproteobacteria > Pseudoalteromonas)
The steps and any description are KEGG's general ones. This genome's genes are matched to them by orthology.

[Reaction sequence 1]
1) Acetyl-CoA <=> Acetyl phosphate. Acetyl-CoA + Orthophosphate <=> CoA + Acetyl phosphate (R00230, EC 2.3.1.8). Catalysed by phosphate acetyltransferase: pta (PNC201_10230).
2) Acetyl phosphate <=> Acetate. ATP + Acetate <=> ADP + Acetyl phosphate (R00315, EC 2.7.2.1). Catalysed by acetate kinase: ackA (PNC201_10225).

[Further reactions]
L-Glutamate => 2-Oxoglutarate. L-Glutamate + NAD+ + H2O <=> 2-Oxoglutarate + Ammonia + NADH + H+ (R00243, EC 1.4.1.2). Catalysed by glutamate dehydrogenase: gdhB (PNC201_07895).
Taurine => 5-L-Glutamyl-taurine. (5-L-Glutamyl)-peptide + Taurine <=> Peptide + 5-L-Glutamyl-taurine (R01687, EC 2.3.2.2). Catalysed by gamma-glutamyltranspeptidase / glutathione hydrolase: ggt2 (PNC201_08660), ggt1 (PNC201_05150), ywrD (PNC201_15870).
L-Alanine <=> Pyruvate. L-Alanine + NAD+ + H2O <=> Pyruvate + Ammonia + NADH + H+ (R00396, EC 1.4.1.1). Catalysed by alanine dehydrogenase: ald (PNC201_08450).

Name of this pathway: Taurine and hypotaurine metabolism - Pseudoalteromonas sp. NC201
KEGG pathway psen00430
Class: Metabolism > Metabolism of other amino acids

[Modules complete in this genome]
Phosphate acetyltransferase-acetate kinase pathway, acetyl-CoA => acetate (M00579)
